Path2Models BMID000000142669: Glyoxylate and dicarboxylate metabolism
Organism: Chamaesiphon minutus PCC 6605
21 reactions and 29 genes.
The model assigns no subsystems; reactions are grouped by the KEGG pathway of their KEGG reaction, so a group may be only a fragment of its pathway. Arrows are two-way because the pipeline did not curate directions.

reaction | equation | compartment | EC | gene rule | PMID
isocitrate hydro-lyase (cis-aconitate-forming) | H2O + cis-aconitate(3-) ⇌ isocitrate(3-) | intracellular | 4.2.1.3 | Cha6605_3954 | -
citrate hydro-lyase (cis-aconitate-forming) | H2O + cis-aconitate(3-) ⇌ citrate | intracellular | 4.2.1.3, 4.2.1.4 | Cha6605_3954 | -
acetyl-CoA:oxaloacetate C-acetyltransferase (thioester-hydrolysing) | H2O + acetyl-CoA(4-) + oxaloacetate ⇌ H(+) + CoA + citrate | intracellular | 2.3.3.1, 2.3.3.3, 4.1.3.7 | Cha6605_5173 | -
L-Glutamate:ammonia ligase (ADP-forming) | H(+) + L-glutamine zwitterion + ADP + phosphate ⇌ NH4(+) + ATP + L-glutamate | intracellular | 6.3.1.2 | Cha6605_0263 or Cha6605_0354 or Cha6605_2541 or Cha6605_5284 or Cha6605_2149 | -
Glycine:2-oxoglutarate aminotransferase | 2-oxoglutarate + glycine ⇌ glyoxylate + L-glutamate | intracellular | 2.6.1.4, 2.6.1.44 | Cha6605_5618 | -
L-Serine:glyoxylate aminotransferase | L-serine + glyoxylate ⇌ glycine + 3-hydroxypyruvate | intracellular | 2.6.1.45 | Cha6605_5618 or Cha6605_0327 | -
5,10-Methylenetetrahydrofolate:glycine hydroxymethyltransferase | (6R)-5,10-methylenetetrahydrofolate + H2O + glycine ⇌ L-serine + (6S)-5,6,7,8-tetrahydrofolate | intracellular | 2.1.2.1 | Cha6605_0327 or Cha6605_4583 | -
10-Formyltetrahydrofolate amidohydrolase | H2O + 10-formyltetrahydrofolate(2-) ⇌ H(+) + formate + (6S)-5,6,7,8-tetrahydrofolate | intracellular | 3.5.1.10 | Cha6605_2926 | -
N-Formyl-L-aspartate amidohydrolase | H2O + N-formyl-L-aspartate(2-) ⇌ formate + L-aspartate(1-) | intracellular | 3.5.1.15, 3.5.1.8 | Cha6605_0349 | -
Formamide amidohydrolase | formamide + H2O ⇌ NH4(+) + formate | intracellular | 3.5.1.49 | Cha6605_2109 or Cha6605_3568 | -
glycine synthase | glycine + (6S)-5,6,7,8-tetrahydrofolate + NAD(+) ⇌ NADH(2-) + CO(2) + NH4(+) + (6R)-5,10-methylenetetrahydrofolate | intracellular | 1.4.4.2, 1.8.1.4, 2.1.2.10 | Cha6605_3471 or Cha6605_4583 | -
D-Glycerate:NAD+ 2-oxidoreductase | H(+) + NADH(2-) + 3-hydroxypyruvate ⇌ D-glycerate + NAD(+) | intracellular | 1.1.1.26, 1.1.1.29, 1.1.1.79, 1.1.1.81 | Cha6605_0465 | -
D-Glycerate:NADP+ 2-oxidoreductase | H(+) + 3-hydroxypyruvate + NADPH ⇌ D-glycerate + NADP(+) | intracellular | 1.1.1.79, 1.1.1.81, 1.1.1.92 | Cha6605_0465 | -
glycolate:NADP+ oxidoreductase | H(+) + NADPH + glyoxylate ⇌ glycolate + NADP(+) | intracellular | 1.1.1.26, 1.1.1.79 | Cha6605_3970 or Cha6605_5316 | -
Glycolate:oxygen 2-oxidoreductase | hydrogen peroxide + glyoxylate ⇌ glycolate + dioxygen | intracellular | 1.1.3.-, 1.1.3.15 | Cha6605_3970 or Cha6605_5316 | -
2-Phosphoglycolate phosphohydrolase | H2O + 2-phosphonatoglycolate(3-) ⇌ glycolate + phosphate | intracellular | 3.1.3.18 | Cha6605_0593 or Cha6605_1902 or Cha6605_2761 or Cha6605_3377 | -
Glycolate:NAD+ oxidoreductase | H(+) + NADH(2-) + glyoxylate ⇌ glycolate + NAD(+) | intracellular | 1.1.1.26, 1.1.1.29, 1.1.1.79 | Cha6605_3970 or Cha6605_5316 | -
glycolate:acceptor 2-oxidoreductase | AH2 + glyoxylate ⇌ glycolate + an oxidized electron acceptor | intracellular | 1.1.99.14 | Cha6605_3970 or Cha6605_5316 | -
D-Ribulose 1,5-bisphosphate oxygenase | 2 H(+) + 3-phospho-D-glycerate + 2-phosphonatoglycolate(3-) ⇌ D-ribulose 1,5-bisphosphate(4-) + dioxygen | intracellular | 4.1.1.-, 4.1.1.39 | Cha6605_0643 or Cha6605_0645 or Cha6605_0190 or Cha6605_1546 or Cha6605_3457 | -
hydrogen-peroxide:hydrogen-peroxide oxidoreductase | 2 H2O + dioxygen ⇌ 2 hydrogen peroxide | intracellular | 1.11.1.21, 1.11.1.6 | Cha6605_3906 | -
4-hydroxy-2-oxoglutarate glyoxylate-lyase (pyruvate-forming) | pyruvate + glyoxylate ⇌ 4-hydroxy-2-oxoglutarate(2-) | intracellular | 4.1.1.3, 4.1.2.14, 4.1.3.16 | Cha6605_3311 | -